Glycine, serine and threonine metabolism in Ligilactobacillus animalis KCTC 3501 = DSM 20602
Subsystem of Lactobacillus animalis KCTC 3501 (Tjmoutinho/Lactobacillus), a genome-scale metabolic model of Ligilactobacillus animalis KCTC 3501 = DSM 20602. It holds 17 reactions and 21 genes.
The model file names no subsystems; reactions are grouped by the subsystem or pathway that their identifiers have in BiGG, VMH, KEGG or MetaCyc, so a group may be only a fragment of its pathway.

reaction | equation | compartment | EC | gene rule | PMID
rxn00337_c: ATP:L-aspartate 4-phosphotransferase | ATP + L-Aspartate <-> ADP + 4-Phospho-L-aspartate | cytosol | 2.7.2.4 | 930942_._3_._peg_._1608 | -
rxn01643_c: L-Aspartate-4-semialdehyde:NADP+ oxidoreductase (phosphorylating) | NADPH + H+ + 4-Phospho-L-aspartate -> NADP + Phosphate + L-Aspartate4-semialdehyde | cytosol | 1.2.1.11 | 930942_._3_._peg_._907 or 930942_._3_._peg_._907 | -
rxn01301_c: L-Homoserine:NAD+ oxidoreductase | NAD + L-Homoserine <-> NADH + H+ + L-Aspartate4-semialdehyde | cytosol | 1.1.1.3 | 930942_._3_._peg_._1610 or 930942_._3_._peg_._1610 | -
rxn01302_c: L-Homoserine:NADP+ oxidoreductase | NADP + L-Homoserine <-> NADPH + H+ + L-Aspartate4-semialdehyde | cytosol | 1.1.1.3 | 930942_._3_._peg_._1610 or 930942_._3_._peg_._1610 | -
rxn01102_c: ATP:(R)-glycerate 3-phosphotransferase | ATP + Glycerate <-> ADP + H+ + 3-Phosphoglycerate | cytosol | 2.7.1.31 | 930942_._3_._peg_._1360 or (930942_._3_._peg_._1537 or 930942_._3_._peg_._1639) | -
rxn01300_c: ATP:L-homoserine O-phosphotransferase | ATP + L-Homoserine <-> ADP + H+ + O-Phospho-L-homoserine | cytosol | 2.7.1.39 | 930942_._3_._peg_._1611 | -
rxn01069_c: O-phospho-L-homoserine phosphate-lyase (adding water;L-threonine-forming) | H2O + O-Phospho-L-homoserine -> Phosphate + L-Threonine | cytosol | 4.2.3.1, 4.2.99.2 | 930942_._3_._peg_._1609 | -
rxn12191_c: rxn12191 | NADP + Choline <-> NADPH + H+ + Betaine aldehyde | cytosol | 1.1.1.-, 1.1.1.1 | 930942_._3_._peg_._1302 or 930942_._3_._peg_._1303 or 930942_._3_._peg_._1441 or 930942_._3_._peg_._1466 or 930942_._3_._peg_._242 | -
rxn10770_c: choline dehydrogenase | NAD + Choline <-> NADH + H+ + Betaine aldehyde | cytosol | 1.1.1.1 | 930942_._3_._peg_._1302 or 930942_._3_._peg_._1303 or 930942_._3_._peg_._1441 or 930942_._3_._peg_._1466 or 930942_._3_._peg_._242 | -
rxn00742_c: L-cystathionine cysteine-lyase (deaminating; 2-oxobutanoate-forming) | H2O + Cystathionine -> NH3 + L-Cysteine + 2-Oxobutyrate | cytosol | 4.4.1.1 | 930942_._3_._peg_._126 | -
rxn05909_c: L-serine hydro-lyase (adding hydrogen sulfide, L-cysteine-forming) | L-Serine + H+ + H2S <-> H2O + L-Cysteine | cytosol | 4.2.1.22 | 930942_._3_._peg_._127 | -
rxn02914_c: 3-Phosphoserine:2-oxoglutarate aminotransferase | 2-Oxoglutarate + phosphoserine <-> L-Glutamate + 3-Phosphonooxypyruvate | cytosol | 2.6.1.52 | 930942_._3_._peg_._416 | -
rxn00270_c: S-Adenosyl-L-methionine:glycine N-methyltransferase | S-Adenosyl-homocysteine + H+ + Sarcosine -> S-Adenosyl-L-methionine + Glycine | cytosol | 2.1.1.156, 2.1.1.162, 2.1.1.20 | - | -
rxn00692_c: 5,10-Methylenetetrahydrofolate:glycine hydroxymethyltransferase | H2O + Glycine + 5-10-Methylenetetrahydrofolate <-> L-Serine + Tetrahydrofolate | cytosol | 2.1.2.1 | 930942_._3_._peg_._577 | -
rxn00165_c: L-serine ammonia-lyase | L-Serine -> NH3 + Pyruvate | cytosol | 4.2.1.13, 4.3.1.17, 4.3.1.19 | 930942_._3_._peg_._1192 and 930942_._3_._peg_._1193 | -
rxn06600_c: S-aminomethyldihydrolipoylprotein:(6S)-tetrahydrofolate aminomethyltransferase (ammonia-forming) | Tetrahydrofolate + S-Aminomethyldihydrolipoylprotein -> NH3 + 5-10-Methylenetetrahydrofolate + Dihydrolipolprotein | cytosol | 2.1.2.10 | 930942_._3_._peg_._1131 | -
rxn00404_c: L-Arginine:glycine amidinotransferase | Glycine + L-Arginine <-> Ornithine + Glycocyamine | cytosol | 2.1.4.1 | 930942_._3_._peg_._237 | -

Genes: 930942_._3_._peg_._1192, 930942_._3_._peg_._1193, 930942_._3_._peg_._1608, 930942_._3_._peg_._1360, 930942_._3_._peg_._1537, 930942_._3_._peg_._1639, 930942_._3_._peg_._577, 930942_._3_._peg_._1610, 930942_._3_._peg_._907, 930942_._3_._peg_._1611, 930942_._3_._peg_._237, 930942_._3_._peg_._1302, 930942_._3_._peg_._1303, 930942_._3_._peg_._1441, 930942_._3_._peg_._1466, 930942_._3_._peg_._242, 930942_._3_._peg_._1609, 930942_._3_._peg_._127, 930942_._3_._peg_._1131, 930942_._3_._peg_._126, 930942_._3_._peg_._416